Cardiolipin Biosynthesis CL(14:0/18:0/i-24:0/i-24:0) (SMP0200860)

Organism: Homo sapiens
Category: Metabolic

Description:
Cardiolipin (CL) is an important component of the inner mitochondrial membrane where it constitutes about 20% of the total lipid composition. It is essential for the optimal function of numerous enzymes that are involved in mitochondrial energy metabolism (Wikipedia). Cardiolipin biosynthesis occurs mainly in the mitochondria, but there also exists an alternative synthesis route for CDP-diacylglycerol that takes place in the endoplasmic reticulum. This second route may supplement this pathway. All membrane-localized enzymes are coloured dark green in the image. First, dihydroxyacetone phosphate (or glycerone phosphate) from glycolysis is used by the cytosolic enzyme glycerol-3-phosphate dehydrogenase [NAD(+)] to synthesize sn-glycerol 3-phosphate. Second, the mitochondrial outer membrane enzyme glycerol-3-phosphate acyltransferase esterifies an acyl-group to the sn-1 position of sn-glycerol 3-phosphate to form 1-acyl-sn-glycerol 3-phosphate (lysophosphatidic acid or LPA). Third, the enzyme 1-acyl-sn-glycerol-3-phosphate acyltransferase converts LPA into phosphatidic acid (PA or 1,2-diacyl-sn-glycerol 3-phosphate) by esterifying an acyl-group to the sn-2 position of the glycerol backbone. PA is then transferred to the inner mitochondrial membrane to continue cardiolipin synthesis. Fourth, magnesium-dependent phosphatidate cytidylyltransferase catalyzes the conversion of PA into CDP-diacylglycerol. Fifth, CDP-diacylglycerol--glycerol-3-phosphate 3-phosphatidyltransferase synthesizes phosphatidylglycerophosphate (PGP). Sixth, phosphatidylglycerophosphatase and protein-tyrosine phosphatase dephosphorylates PGP to form phosphatidylglycerol (PG). Last, cardiolipin synthase catalyzes the synthesis of cardiolipin by transferring a phosphatidyl group from a second CDP-diacylglycerol to PG. It requires a divalent metal cation cofactor.

Reactions among these elements:
1. Dihydroxyacetone phosphate + NADH => Glycerol 3-phosphate + NAD; enzyme: Glycerol-3-phosphate dehydrogenase [NAD(+)], cytoplasmic (GPD1)
2. CDP-DG(14:0/18:0) + Glycerol 3-phosphate => PGP(14:0/18:0) + Cytidine monophosphate; enzyme: CDP-diacylglycerol--glycerol-3-phosphate 3-phosphatidyltransferase, mitochondrial
3. Tetradecanoyl-CoA  + Glycerol 3-phosphate => Coenzyme A + LysoPA(14:0/0:0); enzyme: Glycerol-3-phosphate acyltransferase (GPAM), glycerol-3-phosphate acyltransferase
4. LysoPA(14:0/0:0) + Stearoyl-CoA => Coenzyme A + PA(14:0/18:0); enzyme: 1-Acyl-sn-glycerol-3-phosphate acyltransferase epsilon

Proteins:
Glycerol-3-phosphate dehydrogenase [NAD(+)], cytoplasmic (GPD1, P21695); 1-Acyl-sn-glycerol-3-phosphate acyltransferase epsilon (AGPAT5, Q9NUQ2); Phosphatidate cytidylyltransferase 2 (CDS2, O95674); CDP-diacylglycerol--glycerol-3-phosphate 3-phosphatidyltransferase, mitochondrial (PGS1, Q32NB8); Phosphatidylglycerophosphatase and protein-tyrosine phosphatase 1 (PTPMT1, Q8WUK0); Cardiolipin synthase (CRLS1, Q9UJA2); Glycerol-3-phosphate acyltransferase

Genes in the diagram:
GPAM

Metabolites:
CDP-DG(14:0/18:0); CDP-DG(i-24:0/i-24:0); Coenzyme A; Cytidine monophosphate; Cytidine triphosphate; Dihydroxyacetone phosphate; Glycerol 3-phosphate; Hydrogen Ion; LysoPA(14:0/0:0); NAD; NADH; PA(14:0/18:0); PG(16:0/16:0); PGP(14:0/18:0); Phosphate; Pyrophosphate; Stearoyl-CoA; Tetradecanoyl-CoA ; Water

References:
PMID 16678169, PMID 21173190, PMID 22409430, PMID 16460752, PMID 24549054, PMID 7772607, PMID 14702039, PMID 17974005